1262755.0 (lanl/friendlyNets): D-Glutamine and D-glutamate metabolism
Organism: Blautia sp. CAG:237
3 reactions and 3 genes.
The model file names no subsystems; reactions are grouped by the subsystem or pathway that their identifiers have in BiGG, VMH, KEGG or MetaCyc, so a group may be only a fragment of its pathway.

- UDP-MurNAc + ATP + L-Alanine → UDP-N-acetylmuramoyl-L-alanine + ADP + Phosphate + H+ in the cytosol. UDP-N-acetylmuramate:L-alanine ligase (ADP-forming) (EC 6.3.2.8), encoded by CDB78574.1.
- D-Glutamate + ATP + UDP-N-acetylmuramoyl-L-alanine → ADP + Phosphate + H+ + UDP-N-acetylmuramoyl-L-alanyl-D-glutamate in the cytosol. UDP-N-acetylmuramoyl-L-alanine:D-glutamate ligase(ADP-forming) (EC 6.3.2.9), encoded by CDB77404.1.
- L-Glutamate ⇌ D-Glutamate in the cytosol. glutamate racemase (EC 5.1.1.3), encoded by CDB77774.1.